One subsystem of Pelagibacter_ubique_HTCC1062_SEED_model (yw595/SEED), a genome-scale metabolic model of Candidatus Pelagibacter ubique HTCC1062: 4 reactions and 3 genes.

reaction | equation | compartment | EC | gene rule | PMID
Acetyl-CoA:orthophosphate acetyltransferase | Phosphate + Acetyl-CoA + H+ <=> CoA + Acetylphosphate | cytosol | 2.3.1.8 | peg.753 | -
ATP:(d)GMP phosphotransferase | ATP + dGMP <=> ADP + dGDP | cytosol | 2.7.4.8 | peg.438 | -
ATP:(d)GMP phosphotransferase | ATP + GMP <=> ADP + GDP | cytosol | 2.7.4.8 | peg.438 | -
D-Glyceraldehyde-3-phosphate ketol-isomerase | Glyceraldehyde3-phosphate <=> Glycerone-phosphate | cytosol | 5.3.1.1 | peg.1064 | -

Subsystem: MLST